Fatty acid synthesis in Bacillus amyloliquefaciens LL3 (part 2 of 2)
Subsystem of AGORA2 Bacillus amyloliquefaciens LL3, a genome-scale metabolic model of Bacillus amyloliquefaciens LL3, version 2.01. It holds 144 reactions and 23 genes.

73. 3-oxoacyl-[acyl-carrier-protein] reductase (n-C14:0) (3OAR140), EC 1.1.1.100
   3-Oxotetradecanoyl-[acyl-carrier protein] + proton + Nicotinamide adenine dinucleotide phosphate - reduced ⇌ (R)-3-Hydroxytetradecanoyl-[acyl-carrier protein] + Nicotinamide adenine dinucleotide phosphate  (cytosol)
   Genes: LL3_RS18680 or LL3_RS18660 or LL3_RS15710 or LL3_RS09710 or LL3_RS08320 or LL3_RS18865 or LL3_RS14340

74. enoyl-[acyl-carrier-protein] reductase (NADPH) (n-C12:0) (EAR120y), EC 1.3.1.10
   proton + Nicotinamide adenine dinucleotide phosphate - reduced + trans-Dodec-2-enoyl-[acyl-carrier protein] → Dodecanoyl-ACP (n-C12:0ACP) + Nicotinamide adenine dinucleotide phosphate  (cytosol)
   Genes: LL3_RS04500

75. 12mttritec2eACP[c][e]:nad[c]P+ oxidoreductase (A-specific) (EAR12M13), EC 1.3.1.10
   12-methyl-trans-tridec-2-enoyl-ACP + proton + Nicotinamide adenine dinucleotide phosphate - reduced → 12-methyl-tridecanoyl-ACP + Nicotinamide adenine dinucleotide phosphate  (cytosol)
   Genes: LL3_RS04500

76. 12-methyl-tridecanoyl-ACPmalonyl-[acyl-carrier-protein] C-acyltransferase (decarboxylating) (3OAS12M13), EC 2.3.1.41
   12-methyl-tridecanoyl-ACP + proton + Malonyl-[acyl-carrier protein] → 14-methyl-3-oxo-pentadecanoyl-ACP + acyl carrier protein + Carbon dioxide  (cytosol)
   Genes: (LL3_RS05850 or LL3_RS02620) and (LL3_RS05370 or LL3_RS05845)

77. 14-methyl-3-oxo-pentadecanoyl-ACPNADP+ oxidoreductase (3OAR14M15), EC 1.1.1.100
   14-methyl-3-oxo-pentadecanoyl-ACP + proton + Nicotinamide adenine dinucleotide phosphate - reduced ⇌ 14-methyl-3-hydroxy-pentadecanoyl-ACP + Nicotinamide adenine dinucleotide phosphate  (cytosol)
   Genes: LL3_RS18660 or LL3_RS18680 or LL3_RS15710 or LL3_RS08320 or LL3_RS09710 or LL3_RS14340 or LL3_RS18865

78. 12-methyl-trans-tridec-2-enoyl-ACPNAD+ oxidoreductase (A-specific) (EAR12M13x), EC 1.3.1.9
   12-methyl-trans-tridec-2-enoyl-ACP + proton + Nicotinamide adenine dinucleotide - reduced → 12-methyl-tridecanoyl-ACP + Nicotinamide adenine dinucleotide  (cytosol)
   Genes: LL3_RS06045

79. enoyl-[acyl-carrier-protein] reductase (NADH) (n-C14:0) (EAR140x), EC 1.3.1.9
   proton + Nicotinamide adenine dinucleotide - reduced + trans-Tetradec-2-enoyl-[acyl-carrier protein] → Myristoyl-ACP (n-C14:0ACP) + Nicotinamide adenine dinucleotide  (cytosol)
   Genes: LL3_RS06045

80. 3-oxoacyl-[acyl-carrier-protein] synthase (n-C16:0) (3OAS160), EC 2.3.1.41
   proton + Malonyl-[acyl-carrier protein] + Myristoyl-ACP (n-C14:0ACP) → 3-Oxohexadecanoyl-[acyl-carrier protein] + acyl carrier protein + Carbon dioxide  (cytosol)
   Genes: (LL3_RS05370 or LL3_RS05845) and (LL3_RS05850 or LL3_RS02620)

81. 3-oxoacyl-[acyl-carrier-protein] reductase (n-C16:0) (3OAR160), EC 1.1.1.100
   3-Oxohexadecanoyl-[acyl-carrier protein] + proton + Nicotinamide adenine dinucleotide phosphate - reduced ⇌ R-3-hydroxypalmitoyl-[acyl-carrier protein] + Nicotinamide adenine dinucleotide phosphate  (cytosol)
   Genes: LL3_RS14340 or LL3_RS18865 or LL3_RS08320 or LL3_RS09710 or LL3_RS15710 or LL3_RS18660 or LL3_RS18680

82. enoyl-[acyl-carrier-protein] reductase (NADPH) (n-C14:0) (EAR140y), EC 1.3.1.10
   proton + Nicotinamide adenine dinucleotide phosphate - reduced + trans-Tetradec-2-enoyl-[acyl-carrier protein] → Myristoyl-ACP (n-C14:0ACP) + Nicotinamide adenine dinucleotide phosphate  (cytosol)
   Genes: LL3_RS04500

83. 14mtpentdec2eACP[c][e]:nad[c]P+ oxidoreductase (A-specific) (EAR14M15), EC 1.3.1.10
   14-methyl-trans-pentadec-2-enoyl-ACP + proton + Nicotinamide adenine dinucleotide phosphate - reduced → 14-methyl-pentadecanoyl-ACP + Nicotinamide adenine dinucleotide phosphate  (cytosol)
   Genes: LL3_RS04500

84. 14-methyl-trans-pentadec-2-enoyl-ACPNAD+ oxidoreductase (A-specific) (EAR14M15x), EC 1.3.1.9
   14-methyl-trans-pentadec-2-enoyl-ACP + proton + Nicotinamide adenine dinucleotide - reduced → 14-methyl-pentadecanoyl-ACP + Nicotinamide adenine dinucleotide  (cytosol)
   Genes: LL3_RS06045

85. enoyl-[acyl-carrier-protein] reductase (NADH) (n-C16:0) (EAR160x), EC 1.3.1.9
   proton + Nicotinamide adenine dinucleotide - reduced + trans-Hexadec-2-enoyl-[acyl-carrier protein] → Nicotinamide adenine dinucleotide + Palmitoyl-ACP (n-C16:0ACP)  (cytosol)
   Genes: LL3_RS06045

86. 3-oxoacyl-[acyl-carrier-protein] synthase (n-C18:0) (3OAS180), EC 2.3.1.41
   proton + Malonyl-[acyl-carrier protein] + Palmitoyl-ACP (n-C16:0ACP) → 3-Oxooctadecanoyl-[acyl-carrier protein] + acyl carrier protein + Carbon dioxide  (cytosol)
   Genes: (LL3_RS02620 or LL3_RS05850) and (LL3_RS05845 or LL3_RS05370)

87. 3-oxoacyl-[acyl-carrier-protein] reductase (n-C18:0) (3OAR180), EC 1.1.1.100
   3-Oxooctadecanoyl-[acyl-carrier protein] + proton + Nicotinamide adenine dinucleotide phosphate - reduced ⇌ (R)-3-Hydroxyoctadecanoyl-[acyl-carrier protein] + Nicotinamide adenine dinucleotide phosphate  (cytosol)
   Genes: LL3_RS14340 or LL3_RS18865 or LL3_RS08320 or LL3_RS09710 or LL3_RS15710 or LL3_RS18680 or LL3_RS18660

88. enoyl-[acyl-carrier-protein] reductase (NADPH) (n-C16:0) (EAR160y), EC 1.3.1.10
   proton + Nicotinamide adenine dinucleotide phosphate - reduced + trans-Hexadec-2-enoyl-[acyl-carrier protein] → Nicotinamide adenine dinucleotide phosphate + Palmitoyl-ACP (n-C16:0ACP)  (cytosol)
   Genes: LL3_RS04500

89. enoyl-[acyl-carrier-protein] reductase (NADH) (n-C18:0) (EAR180x), EC 1.3.1.9
   proton + Nicotinamide adenine dinucleotide - reduced + trans-octadec-2-enoyl-[acyl-carrier protein] → Nicotinamide adenine dinucleotide + Octadecanoyl-ACP (n-C18:0ACP)  (cytosol)
   Genes: LL3_RS06045

90. enoyl-[acyl-carrier-protein] reductase (NADPH) (n-C18:0) (EAR180y), EC 1.3.1.10
   proton + Nicotinamide adenine dinucleotide phosphate - reduced + trans-octadec-2-enoyl-[acyl-carrier protein] → Nicotinamide adenine dinucleotide phosphate + Octadecanoyl-ACP (n-C18:0ACP)  (cytosol)
   Genes: LL3_RS04500

91. enoyl-[acyl-carrier-protein] reductase (NADH) (n-C4:0) (EAR40x), EC 1.3.1.9
   But-2-enoyl-[acyl-carrier protein] + proton + Nicotinamide adenine dinucleotide - reduced → Butyryl-ACP (n-C4:0ACP) + Nicotinamide adenine dinucleotide  (cytosol)
   Genes: LL3_RS06045

92. 3-oxoacyl-[acyl-carrier-protein] synthase (n-C6:0) (3OAS60), EC 2.3.1.41
   Butyryl-ACP (n-C4:0ACP) + proton + Malonyl-[acyl-carrier protein] → 3-Oxohexanoyl-[acyl-carrier protein] + acyl carrier protein + Carbon dioxide  (cytosol)
   Genes: (LL3_RS05845 or LL3_RS05370) and (LL3_RS02620 or LL3_RS05850)

93. 3-oxoacyl-[acyl-carrier-protein] reductase (n-C6:0) (3OAR60), EC 1.1.1.100
   3-Oxohexanoyl-[acyl-carrier protein] + proton + Nicotinamide adenine dinucleotide phosphate - reduced ⇌ (R)-3-Hydroxyhexanoyl-[acyl-carrier protein] + Nicotinamide adenine dinucleotide phosphate  (cytosol)
   Genes: LL3_RS08320 or LL3_RS09710 or LL3_RS14340 or LL3_RS18865 or LL3_RS18660 or LL3_RS18680 or LL3_RS15710

94. enoyl-[acyl-carrier-protein] reductase (NADPH) (n-C4:0) (EAR40y), EC 1.3.1.10
   But-2-enoyl-[acyl-carrier protein] + proton + Nicotinamide adenine dinucleotide phosphate - reduced → Butyryl-ACP (n-C4:0ACP) + Nicotinamide adenine dinucleotide phosphate  (cytosol)
   Genes: LL3_RS04500

95. 4mtpent2eACP[c][e]:nad[c]P+ oxidoreductase (A-specific) (EAR4M5), EC 1.3.1.10
   4-methyl-trans-pent-2-enoyl-ACP + proton + Nicotinamide adenine dinucleotide phosphate - reduced → 4-methyl-pentanoyl-ACP + Nicotinamide adenine dinucleotide phosphate  (cytosol)
   Genes: LL3_RS04500

96. 4-methyl-pentanoyl-ACPmalonyl-[acyl-carrier-protein] C-acyltransferase (decarboxylating) (3OAS4M5), EC 2.3.1.41
   4-methyl-pentanoyl-ACP + proton + Malonyl-[acyl-carrier protein] → 6-methyl-3-oxo-heptanoyl-ACP + acyl carrier protein + Carbon dioxide  (cytosol)
   Genes: (LL3_RS05850 or LL3_RS02620) and (LL3_RS05845 or LL3_RS05370)

97. 6-methyl-3-oxo-heptanoyl-ACPNADP+ oxidoreductase (3OAR6M7), EC 1.1.1.100
   6-methyl-3-oxo-heptanoyl-ACP + proton + Nicotinamide adenine dinucleotide phosphate - reduced ⇌ 6-methyl-3-hydroxy-heptanoyl-ACP + Nicotinamide adenine dinucleotide phosphate  (cytosol)
   Genes: LL3_RS09710 or LL3_RS08320 or LL3_RS18865 or LL3_RS14340 or LL3_RS18680 or LL3_RS18660 or LL3_RS15710

98. 4-methyl-trans-pent-2-enoyl-ACPNAD+ oxidoreductase (A-specific) (EAR4M5x), EC 1.3.1.9
   4-methyl-trans-pent-2-enoyl-ACP + proton + Nicotinamide adenine dinucleotide - reduced → 4-methyl-pentanoyl-ACP + Nicotinamide adenine dinucleotide  (cytosol)
   Genes: LL3_RS06045

99. enoyl-[acyl-carrier-protein] reductase (NADH) (n-C6:0) (EAR60x), EC 1.3.1.9
   proton + Nicotinamide adenine dinucleotide - reduced + trans-Hex-2-enoyl-[acyl-carrier protein] → Hexanoyl-ACP (n-C6:0ACP) + Nicotinamide adenine dinucleotide  (cytosol)
   Genes: LL3_RS06045

100. 3-oxoacyl-[acyl-carrier-protein] synthase (n-C8:0) (3OAS80), EC 2.3.1.41
   proton + Hexanoyl-ACP (n-C6:0ACP) + Malonyl-[acyl-carrier protein] → 3-Oxooctanoyl-[acyl-carrier protein] + acyl carrier protein + Carbon dioxide  (cytosol)
   Genes: (LL3_RS05850 or LL3_RS02620) and (LL3_RS05845 or LL3_RS05370)

101. 3-oxoacyl-[acyl-carrier-protein] reductase (n-C8:0) (3OAR80), EC 1.1.1.100
   3-Oxooctanoyl-[acyl-carrier protein] + proton + Nicotinamide adenine dinucleotide phosphate - reduced ⇌ (R)-3-Hydroxyoctanoyl-[acyl-carrier protein] + Nicotinamide adenine dinucleotide phosphate  (cytosol)
   Genes: LL3_RS09710 or LL3_RS08320 or LL3_RS18865 or LL3_RS14340 or LL3_RS18660 or LL3_RS18680 or LL3_RS15710

102. enoyl-[acyl-carrier-protein] reductase (NADPH) (n-C6:0) (EAR60y), EC 1.3.1.10
   proton + Nicotinamide adenine dinucleotide phosphate - reduced + trans-Hex-2-enoyl-[acyl-carrier protein] → Hexanoyl-ACP (n-C6:0ACP) + Nicotinamide adenine dinucleotide phosphate  (cytosol)
   Genes: LL3_RS04500

103. 6mthept2eACP[c][e]:nad[c]P+ oxidoreductase (A-specific) (EAR6M7), EC 1.3.1.10
   6-methyl-trans-hept-2-enoyl-ACP + proton + Nicotinamide adenine dinucleotide phosphate - reduced → 6-methyl-heptanoyl-ACP + Nicotinamide adenine dinucleotide phosphate  (cytosol)
   Genes: LL3_RS04500

104. 6-methyl-heptanoyl-ACPmalonyl-[acyl-carrier-protein] C-acyltransferase (decarboxylating) (3OAS6M7), EC 2.3.1.41
   6-methyl-heptanoyl-ACP + proton + Malonyl-[acyl-carrier protein] → 8-methyl-3-oxo-nonanoyl-ACP + acyl carrier protein + Carbon dioxide  (cytosol)
   Genes: (LL3_RS05845 or LL3_RS05370) and (LL3_RS05850 or LL3_RS02620)

105. 8-methyl-3-oxo-nonanoyl-ACPNADP+ oxidoreductase (3OAR8M9), EC 1.1.1.100
   8-methyl-3-oxo-nonanoyl-ACP + proton + Nicotinamide adenine dinucleotide phosphate - reduced ⇌ 8-methyl-3-hydroxy-nonanoyl-ACP + Nicotinamide adenine dinucleotide phosphate  (cytosol)
   Genes: LL3_RS18865 or LL3_RS14340 or LL3_RS09710 or LL3_RS08320 or LL3_RS15710 or LL3_RS18660 or LL3_RS18680

106. 6-methyl-trans-hept-2-enoyl-ACPNAD+ oxidoreductase (A-specific) (EAR6M7x), EC 1.3.1.9
   6-methyl-trans-hept-2-enoyl-ACP + proton + Nicotinamide adenine dinucleotide - reduced → 6-methyl-heptanoyl-ACP + Nicotinamide adenine dinucleotide  (cytosol)
   Genes: LL3_RS06045

107. enoyl-[acyl-carrier-protein] reductase (NADH) (n-C8:0) (EAR80x), EC 1.3.1.9
   proton + Nicotinamide adenine dinucleotide - reduced + trans-Oct-2-enoyl-[acyl-carrier protein] → Nicotinamide adenine dinucleotide + Octanoyl-ACP (n-C8:0ACP)  (cytosol)
   Genes: LL3_RS06045

108. 3-oxoacyl-[acyl-carrier-protein] synthase (n-C10:0) (3OAS100), EC 2.3.1.41
   proton + Malonyl-[acyl-carrier protein] + Octanoyl-ACP (n-C8:0ACP) → 3-Oxodecanoyl-[acyl-carrier protein] + acyl carrier protein + Carbon dioxide  (cytosol)
   Genes: (LL3_RS05845 or LL3_RS05370) and (LL3_RS05850 or LL3_RS02620)

109. 3-oxoacyl-[acyl-carrier-protein] reductase (n-C10:0) (3OAR100), EC 1.1.1.100
   3-Oxodecanoyl-[acyl-carrier protein] + proton + Nicotinamide adenine dinucleotide phosphate - reduced ⇌ (R)-3-Hydroxydecanoyl-[acyl-carrier protein] + Nicotinamide adenine dinucleotide phosphate  (cytosol)
   Genes: LL3_RS18680 or LL3_RS18660 or LL3_RS15710 or LL3_RS08320 or LL3_RS09710 or LL3_RS14340 or LL3_RS18865

110. enoyl-[acyl-carrier-protein] reductase (NADPH) (n-C8:0) (EAR80y), EC 1.3.1.10
   proton + Nicotinamide adenine dinucleotide phosphate - reduced + trans-Oct-2-enoyl-[acyl-carrier protein] → Nicotinamide adenine dinucleotide phosphate + Octanoyl-ACP (n-C8:0ACP)  (cytosol)
   Genes: LL3_RS04500

111. 8mtnon2eACP[c][e]:nad[c]P+ oxidoreductase (A-specific) (EAR8M9), EC 1.3.1.10
   8-methyl-trans-non-2-enoyl-ACP + proton + Nicotinamide adenine dinucleotide phosphate - reduced → 8-methyl-nonanoyl-ACP + Nicotinamide adenine dinucleotide phosphate  (cytosol)
   Genes: LL3_RS04500

112. 8-methyl-nonanoyl-ACPmalonyl-[acyl-carrier-protein] C-acyltransferase (decarboxylating) (3OAS8M9), EC 2.3.1.41
   8-methyl-nonanoyl-ACP + proton + Malonyl-[acyl-carrier protein] → 10-methyl-3-oxo-undecanoyl-ACP + acyl carrier protein + Carbon dioxide  (cytosol)
   Genes: (LL3_RS05850 or LL3_RS02620) and (LL3_RS05370 or LL3_RS05845)

113. 10-methyl-3-oxo-undecanoyl-ACPNADP+ oxidoreductase (3OAR10M11), EC 1.1.1.100
   10-methyl-3-oxo-undecanoyl-ACP + proton + Nicotinamide adenine dinucleotide phosphate - reduced ⇌ 10-methyl-3-hydroxy-undecanoyl-ACP + Nicotinamide adenine dinucleotide phosphate  (cytosol)
   Genes: LL3_RS15710 or LL3_RS18660 or LL3_RS18680 or LL3_RS18865 or LL3_RS14340 or LL3_RS09710 or LL3_RS08320

114. 8-methyl-trans-non-2-enoyl-ACPNAD+ oxidoreductase (A-specific) (EAR8M9x), EC 1.3.1.9
   8-methyl-trans-non-2-enoyl-ACP + proton + Nicotinamide adenine dinucleotide - reduced → 8-methyl-nonanoyl-ACP + Nicotinamide adenine dinucleotide  (cytosol)
   Genes: LL3_RS06045

115. 3-hydroxyacyl-CoA dehydratase (3-hydroxyisobutyryl-CoA) (ECOAH12), EC 4.2.1.17
   2-Methylprop-2-enoyl-CoA + Water → (S)-3-Hydroxyisobutyryl-CoA  (cytosol)
   Genes: LL3_RS05210 or LL3_RS13960 or LL3_RS08930

116. 2-Methylprop-2-enoyl-CoA (2-Methylbut-2-enoyl-CoA) (ECOAH9), EC 4.2.1.17
   2-methylcrotonoyl-CoA(4-) + Water ⇌ (2S,3S)-3-hydroxy-2-methylbutanoyl-CoA(4-)  (cytosol)
   Genes: (LL3_RS05210 or LL3_RS13960 or LL3_RS08930) or LL3_RS16270

117. 3-hydroxyacyl-CoA dehydrogenase (2-Methylacetoacetyl-CoA) (HACD9), EC 1.1.1.35
   (2S,3S)-3-hydroxy-2-methylbutanoyl-CoA(4-) + Nicotinamide adenine dinucleotide ⇌ 2-methylacetoacetyl-CoA(4-) + proton + Nicotinamide adenine dinucleotide - reduced  (cytosol)
   Genes: LL3_RS16270 and LL3_RS16270

118. Fatty-Acid- Coenzyme A Ligase (Tetradecanoate) (FACOAL140i), EC 6.2.1.3
   ATP + Coenzyme A + tetradecanoate (n-C14:0) → AMP + Diphosphate + Tetradecanoyl-CoA (n-C14:0CoA)  (cytosol)
   Genes: LL3_RS02010 or LL3_RS13970 or LL3_RS05405 or LL3_RS09500 or LL3_RS05440 or LL3_RS09595

119. C160 Fatty Acid Activation (FACOAL160i), EC 6.2.1.3
   ATP + Coenzyme A + Hexadecanoate (n-C16:0) → AMP + Palmitoyl-CoA (n-C16:0CoA) + Diphosphate  (cytosol)
   Genes: LL3_RS13970 or LL3_RS02010 or LL3_RS09500 or LL3_RS05405 or LL3_RS09595 or LL3_RS05440

120. Fatty-Acid- Coenzyme A Ligase (Hexadecenoate) (FACOAL161)
   ATP + Coenzyme A + Hexadecenoate (n-C16:1) ⇌ AMP + Hexadecenoyl-CoA (n-C16:1CoA) + Diphosphate  (cytosol)
   Genes: LL3_RS09595 or LL3_RS05440 or LL3_RS09500 or LL3_RS05405 or LL3_RS13970 or LL3_RS02010

121. C180 Fatty Acid Activation (FACOAL180i), EC 6.2.1.3
   ATP + Coenzyme A + octadecanoate (n-C18:0) → AMP + Diphosphate + Stearoyl-CoA (n-C18:0CoA)  (cytosol)
   Genes: LL3_RS09595 or LL3_RS05440 or LL3_RS05405 or LL3_RS09500 or LL3_RS13970 or LL3_RS02010

122. C181 Fatty Acid Activation (FACOAL181i), EC 6.2.1.3
   ATP + Coenzyme A + octadecenoate (n-C18:1) → AMP + Octadecenoyl-CoA (n-C18:1CoA) + Diphosphate  (cytosol)
   Genes: LL3_RS05405 or LL3_RS09500 or LL3_RS09595 or LL3_RS05440 or LL3_RS13970 or LL3_RS02010

123. fatty-acid--CoA ligase (ANTEISO15) (FACOALAI15), EC 6.2.1.3
   ATP + Coenzyme A + Fatty acid (Anteiso-C15:0) ⇌ fa4coa,Anteiso-C15:0 CoA Anteisopentadecanoyl-CoA + AMP + Diphosphate  (cytosol)
   Genes: LL3_RS09595 or LL3_RS05440 or LL3_RS09500 or LL3_RS05405 or LL3_RS13970 or LL3_RS02010

124. fatty-acid--CoA ligase (ANTEISO17) (FACOALAI17), EC 6.2.1.3
   ATP + Coenzyme A + Fatty acid (Anteiso-C17:0) ⇌ fa12coa,Anteiso-C17:0 CoA Anteisoheptadecanoyl-CoA + AMP + Diphosphate  (cytosol)
   Genes: LL3_RS13970 or LL3_RS02010 or LL3_RS05405 or LL3_RS09500 or LL3_RS09595 or LL3_RS05440

125. fatty-acid--CoA ligase (ISO14) (FACOALI14), EC 6.2.1.3
   ATP + Coenzyme A + Fatty acid (Iso-C14:0) ⇌ AMP + fa1coa,Iso-C14:0 CoA Isotetradecanoyl-CoA + Diphosphate  (cytosol)
   Genes: LL3_RS02010 or LL3_RS13970 or LL3_RS05440 or LL3_RS09595 or LL3_RS05405 or LL3_RS09500

126. fatty-acid--CoA ligase (ISO15) (FACOALI15), EC 6.2.1.3
   ATP + Coenzyme A + Fatty acid (Iso-C15:0) ⇌ AMP + fa3coa,Iso-C15:0 CoA Isopentadecanoyl-CoA + Diphosphate  (cytosol)
   Genes: LL3_RS13970 or LL3_RS02010 or LL3_RS05405 or LL3_RS09500 or LL3_RS09595 or LL3_RS05440

127. fatty-acid--CoA ligase (ISO16) (FACOALI16), EC 6.2.1.3
   ATP + Coenzyme A + Fatty acid (iso-C16:0) ⇌ AMP + fa6coa,Iso-C16:0 CoA Isohexadecanoyl-CoA + Diphosphate  (cytosol)
   Genes: LL3_RS05405 or LL3_RS09500 or LL3_RS05440 or LL3_RS09595 or LL3_RS02010 or LL3_RS13970

128. fatty-acid--CoA ligase (ISO17) (FACOALI17), EC 6.2.1.3
   ATP + Coenzyme A + Fatty acid (Iso-C17:0) ⇌ AMP + fa11coa, Iso-C17:0 CoA Isoheptadecanoyl-CoA + Diphosphate  (cytosol)
   Genes: LL3_RS09595 or LL3_RS05440 or LL3_RS09500 or LL3_RS05405 or LL3_RS13970 or LL3_RS02010

129. 3-hydroxyacyl-CoA dehydrogenase (acetoacetyl-CoA) (HACD1), EC 1.1.1.35
   Acetoacetyl-CoA + proton + Nicotinamide adenine dinucleotide - reduced ⇌ (S)-3-hydroxybutanoyl-CoA(4-) + Nicotinamide adenine dinucleotide  (cytosol)
   Genes: LL3_RS16270 and LL3_RS16270

130. 3-hydroxyacyl-CoA dehydratase (3-hydroxybutanoyl-CoA) (ECOAH1), EC 4.2.1.17
   (S)-3-hydroxybutanoyl-CoA(4-) ⇌ crotonoyl-CoA(4-) + Water  (cytosol)
   Genes: LL3_RS05210 or LL3_RS08930 or LL3_RS13960

131. 3-hydroxyacyl-CoA dehydrogenase (3-oxohexanoyl-CoA) (HACD2), EC 1.1.1.35
   3-Oxohexanoyl-CoA + proton + Nicotinamide adenine dinucleotide - reduced ⇌ (S)-3-Hydroxyhexanoyl-CoA + Nicotinamide adenine dinucleotide  (cytosol)
   Genes: LL3_RS16270 and LL3_RS16270

132. 3-hydroxyacyl-CoA dehydrogenase (3-oxooctanoyl-CoA) (HACD3), EC 1.1.1.35
   3-Oxooctanoyl-CoA + proton + Nicotinamide adenine dinucleotide - reduced ⇌ (S)-3-Hydroxyoctanoyl-CoA + Nicotinamide adenine dinucleotide  (cytosol)
   Genes: LL3_RS16270 and LL3_RS16270

133. 3-hydroxyacyl-CoA dehydratase (3-hydroxyoctanoyl-CoA) (ECOAH3), EC 4.2.1.17
   (S)-3-Hydroxyoctanoyl-CoA ⇌ Water + trans-Oct-2-enoyl-CoA  (cytosol)
   Genes: LL3_RS05210 or LL3_RS08930 or LL3_RS13960

134. 3-hydroxyacyl-CoA dehydrogenase (3-oxodecanoyl-CoA) (HACD4), EC 1.1.1.35
   3-Oxodecanoyl-CoA + proton + Nicotinamide adenine dinucleotide - reduced ⇌ (S)-3-Hydroxydecanoyl-CoA + Nicotinamide adenine dinucleotide  (cytosol)
   Genes: LL3_RS16270 and LL3_RS16270

135. 3-hydroxyacyl-CoA dehydratase (3-hydroxydecanoyl-CoA) (ECOAH4), EC 4.2.1.17
   (S)-3-Hydroxydecanoyl-CoA ⇌ trans-Dec-2-enoyl-CoA + Water  (cytosol)
   Genes: LL3_RS05210 or LL3_RS08930 or LL3_RS13960

136. 3-hydroxyacyl-CoA dehydrogenase (3-oxododecanoyl-CoA) (HACD5), EC 1.1.1.35
   3-Oxododecanoyl-CoA + proton + Nicotinamide adenine dinucleotide - reduced ⇌ (S)-3-Hydroxydodecanoyl-CoA + Nicotinamide adenine dinucleotide  (cytosol)
   Genes: LL3_RS16270 and LL3_RS16270

137. 3-hydroxyacyl-CoA dehydratase (3-hydroxydodecanoyl-CoA) (ECOAH5), EC 4.2.1.17
   (S)-3-Hydroxydodecanoyl-CoA ⇌ trans-Dodec-2-enoyl-CoA + Water  (cytosol)
   Genes: LL3_RS05210 or LL3_RS13960 or LL3_RS08930

138. 3-hydroxyacyl-CoA dehydrogenase (3-oxotetradecanoyl-CoA) (HACD6), EC 1.1.1.35
   3-Oxotetradecanoyl-CoA + proton + Nicotinamide adenine dinucleotide - reduced ⇌ (S)-3-Hydroxytetradecanoyl-CoA + Nicotinamide adenine dinucleotide  (cytosol)
   Genes: LL3_RS16270 and LL3_RS16270

139. 3-hydroxyacyl-CoA dehydratase (3-hydroxytetradecanoyl-CoA) (ECOAH6), EC 4.2.1.17
   (S)-3-Hydroxytetradecanoyl-CoA ⇌ Water + trans-Tetradec-2-enoyl-CoA  (cytosol)
   Genes: LL3_RS05210 or LL3_RS13960 or LL3_RS08930

140. 3-hydroxyacyl-CoA dehydrogenase (3-oxohexadecanoyl-CoA) (HACD7), EC 1.1.1.35
   3-oxopalmitoyl-CoA(4-) + proton + Nicotinamide adenine dinucleotide - reduced ⇌ (S)-3-Hydroxyhexadecanoyl-CoA + Nicotinamide adenine dinucleotide  (cytosol)
   Genes: LL3_RS16270 and LL3_RS16270

141. 3-hydroxyacyl-CoA dehydratase (3-hydroxyhexadecanoyl-CoA) (ECOAH7), EC 4.2.1.17
   (S)-3-Hydroxyhexadecanoyl-CoA ⇌ Water + trans-Hexadec-2-enoyl-CoA  (cytosol)
   Genes: LL3_RS05210 or LL3_RS13960 or LL3_RS08930

142. 3-hydroxyadipyl-CoA dehydrogenase (NADH) (HADPCOADH3), EC 1.1.1.35
   (3S)-3-Hydroxyadipyl-CoA + Nicotinamide adenine dinucleotide → proton + Nicotinamide adenine dinucleotide - reduced + 3-Oxoadipyl-CoA  (cytosol)
   Genes: LL3_RS16270 and LL3_RS16270

143. beta-ketoacyl-ACP synthase (KAS14), EC 2.3.1.41
   Acetyl-ACP + proton + Malonyl-[acyl-carrier protein] → acyl carrier protein + Acetoacetyl-ACP + Carbon dioxide  (cytosol)
   Genes: (LL3_RS05845 or LL3_RS05370) and (LL3_RS02620 or LL3_RS05850)

144. 3-oxoacyl-[acyl-carrier-protein] reductase (n-C4:0) (3OAR40), EC 1.1.1.100
   Acetoacetyl-ACP + proton + Nicotinamide adenine dinucleotide phosphate - reduced ⇌ (3R)-3-Hydroxyacyl-[acyl-carrier protein] + Nicotinamide adenine dinucleotide phosphate  (cytosol)
   Genes: LL3_RS18660 or LL3_RS18680 or LL3_RS15710 or LL3_RS09710 or LL3_RS08320 or LL3_RS18865 or LL3_RS14340